One subsystem of AGORA2 Streptococcus pneumoniae GA02270, a genome-scale metabolic model of Streptococcus pneumoniae GA02270, version 2.01: 22 reactions and 12 genes.

reaction | equation | compartment | EC | gene rule | PMID
dihydroxy-acid dehydratase (2,3-dihydroxy-3-methylbutanoate) | (R)-2,3-Dihydroxy-3-methylbutanoate => 3-methyl-2-oxobutanoate + H2O | cytosol | 4.2.1.9 | 760743.3.2147.peg | -
3-methyl-2-oxobutanoate synthase | 3-Carboxy-3-hydroxy-4-methylpentanoate + CoA + H+ <=> 3-methyl-2-oxobutanoate + Acetyl-CoA + H2O | cytosol | 2.3.3.13, 4.1.3.12 | 760743.3.1273.peg or 760743.3.1274.peg | -
Valine Transaminase | 2-Oxoglutarate + L-valine <=> 3-methyl-2-oxobutanoate + L-glutamate | cytosol | 2.6.1.42, 2.6.1.6 | 760743.3.888_18.peg | -
Isoleucine Transaminase | 2-Oxoglutarate + L-isoleucine <=> 3-methyl-2-oxopentanoate + L-glutamate | cytosol | 2.6.1.42 | 760743.3.888_18.peg | -
2-oxoisovalerate dehydrogenase (acylating; 3-methyl-2-oxopentanoate) | 3-methyl-2-oxopentanoate + CoA + NAD+ => 2-methylbutanoyl-CoA(4-) + CO2 + NADH | cytosol | 1.2.1.25 | - | -
Leucine Transaminase | 2-Oxoglutarate + L-leucine <=> 4-methyl-2-oxopentanoate + L-glutamate | cytosol | 2.6.1.42, 2.6.1.6, 2.6.1.67 | 760743.3.888_18.peg | -
2-oxoisovalerate dehydrogenase (acylating; 4-methyl-2-oxopentaoate) | 4-methyl-2-oxopentanoate + CoA + NAD+ <=> CO2 + Isovaleryl-CoA + NADH | cytosol | 1.2.1.25 | - | -
(2R,3S)-3-methylmalate:NAD+ oxidoreductase | D-erythro-3-Methylmalate + NAD+ => 2-Oxobutanoate + CO2 + NADH | cytosol | - | 760743.3.1272.peg | -
(S)-2-Aceto-2-hydroxybutanoate pyruvate-lyase (carboxylating) | 2-Oxobutanoate + Hydroxy ethyl Thiamin diphosphate <=> (S)-2-Aceto-2-hydroxybutanoate + Thiamine diphosphate | cytosol | 2.2.1.6 | 760743.3.504_6.peg or 760743.3.505_7.peg | -
(S)-2-Aceto-2-hydroxybutanoate isomerase | (S)-2-Aceto-2-hydroxybutanoate <=> (R)-3-Hydroxy-3-methyl-2-oxopentanoate | cytosol | 1.1.1.86, 5.4.99.3 | CN58_RS05935 | -
(R)-2,3-Dihydroxy-3-methylpentanoate:NADP+ oxidoreductase | (R)-2,3-Dihydroxy-3-methylpentanoate + NADP+ <=> (R)-3-Hydroxy-3-methyl-2-oxopentanoate + H+ + NADPH | cytosol | 1.1.1.86 | CN58_RS05935 | -
ketol-acid reductoisomerase (2-Acetolactate) | (S)-2-Aceto-2-hydroxybutanoate + H+ + NADPH <=> (R)-2,3-Dihydroxy-3-methylpentanoate + NADP+ | cytosol | 1.1.1.86 | 760743.3.506.peg | -
Dihydroxy-acid dehydratase (2,3-dihydroxy-3-methylpentanoate) | (R)-2,3-Dihydroxy-3-methylpentanoate => 3-methyl-2-oxopentanoate + H2O | cytosol | 4.2.1.9 | 760743.3.2147.peg | -
pyruvatethiamin diphosphate acetaldehydetransferase | H+ + Pyruvate + Thiamine diphosphate => CO2 + Hydroxy ethyl Thiamin diphosphate | cytosol | 2.2.1.6 | CN58_RS05925 and CN58_RS05930 | -
2-Acetolactate pyruvate-lyase (carboxylating) | (S)-2-Acetolactate + Thiamine diphosphate <=> Hydroxy ethyl Thiamin diphosphate + Pyruvate | cytosol | 2.2.1.6 | 760743.3.504_6.peg or 760743.3.505_7.peg | -
3-isopropylmalate dehydrogenase (EC 1.1.1.85) | 3-Carboxy-2-hydroxy-4-methylpentanoate + NAD+ <=> 3-Carboxy-4-methyl-2-oxopentanoate + H+ + NADH | cytosol | 1.1.1.85 | 760743.3.1272.peg | -
2-Oxo-4-methyl-3-carboxypentanoate decarboxylation | 3-Carboxy-4-methyl-2-oxopentanoate + H+ => 4-methyl-2-oxopentanoate + CO2 | cytosol | 1.1.1.85 | - | -
3-isopropylmalate dehydratase | 3-Carboxy-2-hydroxy-4-methylpentanoate <=> 2-Isopropylmaleate + H2O | cytosol | 4.2.1.33 | 760743.3.1270_16.peg | -
2-isopropylmalate hydratase | 2-Isopropylmaleate + H2O <=> 3-Carboxy-3-hydroxy-4-methylpentanoate | cytosol | 4.2.1.33 | 760743.3.1270_16.peg | -
ketol-acid reductoisomerase (2,3-dihydroxy-3-methylbutanoate) | (R)-2,3-Dihydroxy-3-methylbutanoate + NADP+ <=> (S)-2-Acetolactate + H+ + NADPH | cytosol | 1.1.1.86 | 760743.3.506.peg | -
(S)-2-Acetolactate isomerase | (S)-2-Acetolactate <=> 2-Oxo-3-hydroxyisovalerate | cytosol | 5.4.99.3, 1.1.1.86 | 760743.3.506.peg | -
ketol-acid reductoisomerase (2,3-dihydroxy-3-methylbutanoate) | (R)-2,3-Dihydroxy-3-methylbutanoate + NADP+ <=> 2-Oxo-3-hydroxyisovalerate + H+ + NADPH | cytosol | 1.1.1.86 | 760743.3.506.peg | -

Genes: CN58_RS05935, 760743.3.1273.peg, 760743.3.1274.peg, 760743.3.504_6.peg, 760743.3.505_7.peg, CN58_RS05925, CN58_RS05930, 760743.3.506.peg, 760743.3.2147.peg, 760743.3.888_18.peg, 760743.3.1272.peg, 760743.3.1270_16.peg

Subsystem: Valine, leucine, and isoleucine metabolism